One subsystem of AAA023J06 (celawson87/reverseEcology), a genome-scale metabolic model of an organism or community that the file does not name: 10 reactions and 9 genes.
The model file names no subsystems; reactions are grouped by the subsystem or pathway that their identifiers have in BiGG, VMH, KEGG or MetaCyc, so a group may be only a fragment of its pathway.

reaction | equation | compartment | EC | gene rule | PMID
3-Phospho-D-glycerate:NAD+ 2-oxidoreductase | 3-Phosphoglycerate + NAD <-> H+ + NADH + 3-Phosphonooxypyruvate | cytosol | 1.1.1.95 | AAA023J06_CDS_1373 or AAA023J06_CDS_1375 | -
Aminoacetone:oxygen oxidoreductase(deaminating)(flavin-containing) | Aminoacetone + O2 + H2O -> NH3 + 2-Oxopropanal + H2O2 | cytosol | 1.4.3.21, 1.4.3.4 | AAA023J06_CDS_876 | -
ATP:L-aspartate 4-phosphotransferase | H+ + ATP + L-Aspartate <-> ADP + 4-Phospho-L-aspartate | cytosol | 2.7.2.4 | AAA023J06_CDS_1307 | -
L-Aspartate-4-semialdehyde:NADP+ oxidoreductase (phosphorylating) | 4-Phospho-L-aspartate + NADPH -> NADP + Phosphate + L-Aspartate4-semialdehyde | cytosol | 1.2.1.11 | AAA023J06_CDS_1306 | -
choline dehydrogenase | Choline + NAD <-> H+ + NADH + Betaine aldehyde | cytosol | 1.1.1.1 | AAA023J06_CDS_878 | -
p-cumic alcohol:NAD+ oxidoreductase | NAD + Betaine aldehyde + H2O -> BET + 2 H+ + NADH | cytosol | 1.2.1.8 | AAA023J06_CDS_882 | -
p-Cumic alcohol:NADP+ oxidoreductase | NADP + Betaine aldehyde + H2O -> BET + 2 H+ + NADPH | cytosol | 1.2.1.8 | AAA023J06_CDS_882 | -
glycine:lipoylprotein oxidoreductase (decarboxylating and | Lipoylprotein + H+ + Glycine -> S-Aminomethyldihydrolipoylprotein + CO2 | cytosol | 1.4.4.2 | AAA023J06_CDS_1248 | -
S-aminomethyldihydrolipoylprotein:(6S)-tetrahydrofolate | Tetrahydrofolate + S-Aminomethyldihydrolipoylprotein -> NH3 + 5-10-Methylenetetrahydrofolate + Dihydrolipolprotein | cytosol | 2.1.2.10 | AAA023J06_CDS_1243 and unknown gene | -
dihydrolipoylprotein:NAD+ oxidoreductase | NAD + Dihydrolipolprotein <-> H+ + Lipoylprotein + NADH | cytosol | 1.8.1.4 | (AAA023J06_CDS_1243 and unknown genes or (AAA023J06_CDS_1243 and AAA023J06_CDS_1248) | -

Genes: AAA023J06_CDS_1373, AAA023J06_CDS_1375, AAA023J06_CDS_1248, AAA023J06_CDS_876, AAA023J06_CDS_882, AAA023J06_CDS_1307, AAA023J06_CDS_1243, AAA023J06_CDS_1306, AAA023J06_CDS_878

Subsystem: Glycine, serine and threonine metabolism